Bile acid metabolism in Salmonella enterica subsp enterica serovar Enteritidis str 648900 1 16
Subsystem of AGORA2 Salmonella enterica subsp enterica serovar Enteritidis str 648900 1 16, a genome-scale metabolic model of Salmonella enterica subsp enterica serovar Enteritidis str 648900 1 16, version 2.01. It holds 3 reactions and 2 genes.

reaction | equation | compartment | EC | gene rule | PMID
GDCABSHepp: Glycodeoxycholate hydrolysis by bile salt hydrolase (EC 3.5.1.24), periplasmatic | Glycodeoxycholic Acid + H2O → deoxycholic acid + Glycine + H+ | periplasm | - | - | -
HC01459OR: rxn03289 | 3alpha,7alpha,12alpha,24-Tetrahydroxy-5beta-cholestanoyl-CoA + NAD+ ⇌ 3alpha,7alpha,12alpha-trihydroxy-24-oxo-5beta-cholestan-26-oyl-CoA(4-) + H+ + NADH | cytosol | - | SEEE0116_RS34330 or SEEE0116_RS29300 | -
TDCABSHepp: Taurodeoxycholate hydrolysis by bile salt hydrolase (EC 3.5.1.24), periplasmatic | H2O + Taurodeoxycholic acid → deoxycholic acid + Taurine | periplasm | - | - | -

Genes: SEEE0116_RS34330, SEEE0116_RS29300